Glycine, serine and threonine metabolism - Corynebacterium diphtheriae 31A
KEGG pathway cdz00260
Organism: Corynebacterium diphtheriae 31A (Prokaryotes > Bacteria > Actinomycetota > Corynebacterium)
The steps and any description are KEGG's general ones. This genome's genes are matched to them by orthology.
Class: Metabolism > Amino acid metabolism

Threonine biosynthesis, aspartate => homoserine => threonine (module M00018, complete in this genome)
1) L-Aspartate => 4-Phospho-L-aspartate. ATP + L-Aspartate <=> ADP + 4-Phospho-L-aspartate (R00480, EC 2.7.2.4). Catalysed by aspartate kinase: lysC (CD31A_0270).
2) 4-Phospho-L-aspartate => L-Aspartate 4-semialdehyde. L-Aspartate 4-semialdehyde + Orthophosphate + NADP+ <=> 4-Phospho-L-aspartate + NADPH + H+ (R02291, EC 1.2.1.11). Catalysed by aspartate-semialdehyde dehydrogenase: CD31A_0272.
3) L-Aspartate 4-semialdehyde <=> L-Homoserine. L-Homoserine + NAD+ <=> L-Aspartate 4-semialdehyde + NADH + H+ (R01773, EC 1.1.1.3). Catalysed by homoserine dehydrogenase: hom (CD31A_1044). Alternatively: L-Homoserine + NADP+ <=> L-Aspartate 4-semialdehyde + NADPH + H+ (R01775, EC 1.1.1.3). Catalysed by homoserine dehydrogenase: hom.
4) L-Homoserine => O-Phospho-L-homoserine. ATP + L-Homoserine <=> ADP + O-Phospho-L-homoserine (R01771, EC 2.7.1.39). Catalysed by homoserine kinase: thrB (CD31A_1045).
5) O-Phospho-L-homoserine => L-Threonine. O-Phospho-L-homoserine + H2O <=> L-Threonine + Orthophosphate (R01466, EC 4.2.3.1). Catalysed by threonine synthase: thrC (CD31A_1666).

Serine biosynthesis, glycerate-3P => serine (module M00020, complete in this genome)
1) 3-Phospho-D-glycerate <=> 3-Phosphonooxypyruvate. 3-Phospho-D-glycerate + NAD+ <=> 3-Phosphonooxypyruvate + NADH + H+ (R01513, EC 1.1.1.95). Catalysed by D-3-phosphoglycerate dehydrogenase / 2-oxoglutarate reductase: serA (CD31A_1113).
2) 3-Phosphonooxypyruvate <=> O-Phospho-L-serine. O-Phospho-L-serine + 2-Oxoglutarate <=> 3-Phosphonooxypyruvate + L-Glutamate (R04173, EC 2.6.1.52). Catalysed by phosphoserine aminotransferase: serC (CD31A_0818).
3) O-Phospho-L-serine => L-Serine. O-Phospho-L-serine + H2O <=> L-Serine + Orthophosphate (R00582, EC 3.1.3.3). Catalysed by phosphoserine phosphatase: serB (CD31A_1861).

Further reactions
- Glycine <=> L-Serine. 5,10-Methylenetetrahydrofolate + Glycine + H2O <=> Tetrahydrofolate + L-Serine (R00945, EC 2.1.2.1). Catalysed by glycine hydroxymethyltransferase: glyA (CD31A_0936).
- L-Serine => Pyruvate. L-Serine <=> Pyruvate + Ammonia (R00220, EC 4.3.1.17, 4.3.1.19). Catalysed by L-serine dehydratase: sdaA (CD31A_0491), sdaB (CD31A_1366); threonine dehydratase: ilvA (CD31A_1595).
- Choline => Betaine aldehyde. Choline + Acceptor <=> Betaine aldehyde + Reduced acceptor (R01025, EC 1.1.99.1). Catalysed by choline dehydrogenase: betA (CD31A_2223).
- Dihydrolipoylprotein => Lipoylprotein. Dihydrolipoylprotein + NAD+ <=> Lipoylprotein + NADH + H+ (R03815, EC 1.8.1.4). Catalysed by dihydrolipoyl dehydrogenase: lpd (CD31A_0370).
- L-Threonine => 2-Oxobutanoate. L-Threonine <=> 2-Oxobutanoate + Ammonia (R00996, EC 4.3.1.19). Catalysed by threonine dehydratase: ilvA.
- L-Serine => L-Tryptophan. L-Serine + Indoleglycerol phosphate <=> L-Tryptophan + D-Glyceraldehyde 3-phosphate + H2O (R02722, EC 4.2.1.20). Catalysed by tryptophan synthase alpha chain: trpA (CD31A_2382); tryptophan synthase beta chain: trpB1 (CD31A_2373), trpB2 (CD31A_2381).
- D-Glycerate => 2-Phospho-D-glycerate. D-Glycerate + ATP <=> 2-Phospho-D-glycerate + ADP (R08572, EC 2.7.1.165). Catalysed by glycerate 2-kinase: CD31A_1564.
- 2-Phospho-D-glycerate <=> 3-Phospho-D-glycerate (R01518, EC 5.4.2.11). Catalysed by 2,3-bisphosphoglycerate-dependent phosphoglycerate mutase: gpmA (CD31A_0390).

Modules complete in this genome
- Serine biosynthesis, glycerate-3P => serine (M00020)
- Threonine biosynthesis, aspartate => homoserine => threonine (M00018)
